Reactions with no subsystem in Lactobacillus johnsonii DPC 6026 (part 2 of 2)
Subsystem of Lactobacillus johnsonii DPC 6026 (Tjmoutinho/Lactobacillus), a genome-scale metabolic model of Lactobacillus johnsonii DPC 6026. It holds 247 reactions and 175 genes.

122. methionyl aminopeptidase
   H2O + gly-pro-L => Glycine + L-Proline  (cytosol)
   Genes: 909954_._3_._peg_._663 or 909954_._3_._peg_._704

123. isotetradecanoyl-phosphatidate cytidylyltransferase, EC 2.7.7.41
   CTP + 1,2-diisotetradecanoyl-sn-glycerol 3-phosphate <=> PPi + H+ + CDP-1,2-diisotetradecanoylglycerol  (cytosol)
   Genes: 909954_._3_._peg_._772

124. lactate oxidation, EC 1.1.2.3
   L-Lactate + Ubiquinone-8 => Pyruvate + Ubiquinol-8  (cytosol)
   Genes: 909954_._3_._peg_._1560 or 909954_._3_._peg_._1838 or 909954_._3_._peg_._307 or 909954_._3_._peg_._878

125. 2-Acetolactate pyruvate-lyase (carboxylating), EC 2.2.1.6
   TPP + ALCTT <=> Pyruvate + 2-Hydroxyethyl-ThPP  (cytosol)
   Genes: 909954_._3_._peg_._1093

126. Biuret amidohydrolase, EC 3.5.1.84
   H2O + H+ + Biuret <=> CO2 + NH3 + Urea  (cytosol)
   Genes: 909954_._3_._peg_._1222 or 909954_._3_._peg_._1846

127. Undecaprenyl-diphospho-N-acetylmuramoyl-(N-acetylglucosamine)-, EC 6.3.1.2
   ATP + NH3 + Undecaprenyl-diphospho-N-acetylmuramoyl-(N-acetylglucosamine)-L-alanyl-D-glutamyl-L-lysyl-D-alanyl-D-alanine => ADP + Phosphate + H+ + Undecaprenyl-diphospho-N-acetylmuramoyl-(N-acetylglucosamine)-L-alanyl-D-glutaminyl-L-lysyl-D-alanyl-D-alanine  (cytosol)
   Genes: 909954_._3_._peg_._1419

128. guanylate kinase (GMP:dATP)
   H+ + dATP + GMP <=> GDP + dADP  (cytosol)
   Genes: 909954_._3_._peg_._715

129. rxn03282, EC 1.1.1.1
   NAD + 5beta-Cholestane-3alpha,7alpha,26-triol <=> NADH + H+ + 3alpha,7alpha-Dihydroxy-5beta-cholestan-26-al  (cytosol)
   Genes: 909954_._3_._peg_._1594

130. Isomaltose 6-alpha-D-glucanohydrolase, EC 3.2.1.10
   H2O + Brachiose => 2 D-Glucose  (cytosol)
   Genes: 909954_._3_._peg_._240

131. RNA transcription
   => RNA transcription  (cytosol)
   Genes: 909954_._3_._peg_._1867 and 909954_._3_._peg_._321 and 909954_._3_._peg_._322 and 909954_._3_._peg_._354 and 909954_._3_._peg_._737 and 909954_._3_._peg_._777 and 909954_._3_._peg_._88 and 909954_._3_._peg_._89 and 909954_._3_._peg_._912

132. CDP-diacylglycerol synthetase (n-C12:0), EC 2.7.7.41
   CTP + 1,2-didodecanoyl-sn-glycerol 3-phosphate <=> PPi + H+ + CDP-1,2-didodecanoylglycerol  (cytosol)
   Genes: 909954_._3_._peg_._772

133. alpha-D-Hexose 1-phosphate 1,6-phosphomutase, EC 5.4.2.2
   alpha-D-Hexose 1-phosphate <=> alpha-D-Hexose 6-phosphate  (cytosol)
   Genes: 909954_._3_._peg_._243

134. formaldehyde:NAD+ oxidoreductase (mycothiol-formylating), EC 1.2.1.-, 1.2.1.66
   NAD + Formaldehyde + Mycothiol <=> NADH + H+ + S-Formylmycothiol  (cytosol)
   Genes: 909954_._3_._peg_._1071

135. aminopeptidase, EC 3.4.13.18
   H2O + Ala-Leu => L-Alanine + L-Leucine  (cytosol)
   Genes: 909954_._3_._peg_._663 or 909954_._3_._peg_._704

136. isotetradecanoyl-lipoteichoic acid synthesis (n=24), linked, unsubstituted, EC 2.7.8.12
   24 CDPglycerol + Diglucosyl-1,2 diisotetradecanoylglycerol <=> 24 CMP + 24 H+ + Isotetradecanoyllipoteichoic acid (n=24), linked, unsubstituted  (cytosol)
   Genes: 909954_._3_._peg_._1546

137. isotetradecanoyl-lipoteichoic acid synthesis (n=24), unlinked, D-alanine substituted
   24 ATP + 24 D-Alanine + Isotetradecanoyllipoteichoic acid (n=24), linked, unsubstituted => 24 PPi + 24 AMP + 48 H+ + Isotetradecanoyllipoteichoic acid (n=24), linked, D-alanine substituted  (cytosol)
   Genes: 909954_._3_._peg_._1791

138. isotetradecanoyl-lipoteichoic acid synthesis (n=24), linked, glucose substituted, EC 2.4.1.52
   24 UDP-glucose + Isotetradecanoyllipoteichoic acid (n=24), linked, unsubstituted <=> 24 UDP + Isotetradecanoyllipoteichoic acid (n=24), linked, glucose substituted  (cytosol)
   Genes: 909954_._3_._peg_._1554

139. Secondary_alcohol:NAD+ oxidoreductase, EC 1.1.1.1
   NAD + Secondary alcohol <=> NADH + H+ + Ketone  (cytosol)
   Genes: 909954_._3_._peg_._1594

140. Protein biosynthesis
   => Protein biosynthesis  (cytosol)
   Genes: (909954_._3_._peg_._1426 or 909954_._3_._peg_._413) and 909954_._3_._peg_._1009 and 909954_._3_._peg_._1140 and 909954_._3_._peg_._12 and 909954_._3_._peg_._1211 and 909954_._3_._peg_._1212 and 909954_._3_._peg_._1236 and 909954_._3_._peg_._1258 and 909954_._3_._peg_._1264 and 909954_._3_._peg_._1431 and 909954_._3_._peg_._1432 and 909954_._3_._peg_._1447 and 909954_._3_._peg_._1448 and 909954_._3_._peg_._1453 and 909954_._3_._peg_._1535 and 909954_._3_._peg_._1536 and 909954_._3_._peg_._1537 and 909954_._3_._peg_._1602 and 909954_._3_._peg_._1868 and 909954_._3_._peg_._205 and 909954_._3_._peg_._227 and 909954_._3_._peg_._231 and 909954_._3_._peg_._301 and 909954_._3_._peg_._313 and 909954_._3_._peg_._319 and 909954_._3_._peg_._324 and 909954_._3_._peg_._325 and 909954_._3_._peg_._327 and 909954_._3_._peg_._328 and 909954_._3_._peg_._329 and 909954_._3_._peg_._330 and 909954_._3_._peg_._331 and 909954_._3_._peg_._332 and 909954_._3_._peg_._333 and 909954_._3_._peg_._334 and 909954_._3_._peg_._335 and 909954_._3_._peg_._336 and 909954_._3_._peg_._337 and 909954_._3_._peg_._338 and 909954_._3_._peg_._339 and 909954_._3_._peg_._340 and 909954_._3_._peg_._341 and 909954_._3_._peg_._342 and 909954_._3_._peg_._343 and 909954_._3_._peg_._344 and 909954_._3_._peg_._345 and 909954_._3_._peg_._346 and 909954_._3_._peg_._347 and 909954_._3_._peg_._351 and 909954_._3_._peg_._352 and 909954_._3_._peg_._353 and 909954_._3_._peg_._355 and 909954_._3_._peg_._360 and 909954_._3_._peg_._361 and 909954_._3_._peg_._402 and 909954_._3_._peg_._403 and 909954_._3_._peg_._417 and 909954_._3_._peg_._421 and 909954_._3_._peg_._488 and 909954_._3_._peg_._531 and 909954_._3_._peg_._537 and 909954_._3_._peg_._7 and 909954_._3_._peg_._702 and 909954_._3_._peg_._703 and 909954_._3_._peg_._718 and 909954_._3_._peg_._725 and 909954_._3_._peg_._747 and 909954_._3_._peg_._750 and 909954_._3_._peg_._767 and 909954_._3_._peg_._891 and 909954_._3_._peg_._892 and 909954_._3_._peg_._9 and 909954_._3_._peg_._903 and 909954_._3_._peg_._909 and 909954_._3_._peg_._910

141. CDP-diacylglycerol synthetase (n-C16:1), EC 2.7.7.41
   CTP + 1,2-dihexadec-9-enoyl-sn-glycerol 3-phosphate <=> PPi + H+ + CDP-1,2-dihexadec-9-enoylglycerol  (cytosol)
   Genes: 909954_._3_._peg_._772

142. anteisopentadecanoyl-phosphatidate cytidylyltransferase, EC 2.7.7.41
   CTP + 1,2-dianteisopentadecanoyl-sn-glycerol 3-phosphate <=> PPi + H+ + CDP-1,2-dianteisopentadecanoylglycerol  (cytosol)
   Genes: 909954_._3_._peg_._772

143. Maltodextrin glucosidase (dextrin)
   5 H2O + Dextrin => 6 D-Glucose  (cytosol)
   Genes: 909954_._3_._peg_._240

144. UDPglucosamine 4-epimerase, EC 5.1.3.16
   UDP-glucosamine <=> UDP-galactosamine  (cytosol)
   Genes: 909954_._3_._peg_._1362 or 909954_._3_._peg_._1585

145. Arbutin 6-phosphate glucohydrolase, EC 3.2.1.86
   H2O + Arbutin-6P <=> D-glucose-6-phosphate + Quinol  (cytosol)
   Genes: 909954_._3_._peg_._1738 or 909954_._3_._peg_._212 or 909954_._3_._peg_._217 or 909954_._3_._peg_._223

146. 6-phospho-beta-glucosidase
   H2O + Salicin-6P => D-glucose-6-phosphate + Saligenin  (cytosol)
   Genes: 909954_._3_._peg_._1738 or 909954_._3_._peg_._212 or 909954_._3_._peg_._217 or 909954_._3_._peg_._223

147. rxn04132
   H2O + 5-Hydroxyisourate => CO2 + H+ + (R)-Allantoin  (cytosol)

148. L-Lactate dehydrogenase (menaquinone), EC 1.1.2.3
   L-Lactate + Menaquinone 8 => Pyruvate + Menaquinol 8  (cytosol)
   Genes: 909954_._3_._peg_._1560 or 909954_._3_._peg_._1838 or 909954_._3_._peg_._307 or 909954_._3_._peg_._878

149. anteisopentadecanoyl-lipoteichoic acid synthesis (n=24), linked, unsubstituted, EC 2.7.8.12
   24 CDPglycerol + Diglucosyl-1,2 dianteisopentadecanoylglycerol <=> 24 CMP + 24 H+ + Anteisopentadecanoyllipoteichoic acid (n=24), linked, unsubstituted  (cytosol)
   Genes: 909954_._3_._peg_._1546

150. anteisopentadecanoyl-lipoteichoic acid synthesis (n=24), linked, glucose substituted, EC 2.4.1.52
   24 UDP-glucose + Anteisopentadecanoyllipoteichoic acid (n=24), linked, unsubstituted <=> 24 UDP + Anteisopentadecanoyllipoteichoic acid (n=24), linked, glucose substituted  (cytosol)
   Genes: 909954_._3_._peg_._1554

151. anteisopentadecanoyl-lipoteichoic acid synthesis (n=24), unlinked, D-alanine substituted
   24 ATP + 24 D-Alanine + Anteisopentadecanoyllipoteichoic acid (n=24), linked, unsubstituted => 24 PPi + 24 AMP + 47 H+ + Anteisopentadecanoyllipoteichoic acid (n=24), linked, D-alanine substituted  (cytosol)
   Genes: 909954_._3_._peg_._1791

152. ATP:protein-L-histidine N(pi)-phosphotransferase, EC 2.7.13.1
   ATP + Protein histidine <=> ADP + H+ + Protein N-pros-phosphohistidine  (cytosol)
   Genes: 909954_._3_._peg_._1303 or 909954_._3_._peg_._500

153. CDP-diacylglycerol synthetase (n-C18:1), EC 2.7.7.41
   CTP + 1,2-dioctadec-11-enoyl-sn-glycerol 3-phosphate <=> PPi + H+ + CDP-1,2-dioctadec-11-enoylglycerol  (cytosol)
   Genes: 909954_._3_._peg_._772

154. rxn06750, EC 2.4.99.8
   CMP-N-acetylneuraminate + GM2 <=> CMP + H+ + GD2  (cytosol)
   Genes: 909954_._3_._peg_._711

155. CDP-diacylglycerol synthetase (n-C16:0), EC 2.7.7.41
   CTP + 1,2-dihexadecanoyl-sn-glycerol 3-phosphate <=> PPi + H+ + CDP-1,2-dihexadecanoylglycerol  (cytosol)
   Genes: 909954_._3_._peg_._772

156. PPTT, EC 2.5.1.-, 2.5.1.33
   Isopentenyldiphosphate + pendp => PPi + H+ + all-trans-Hexaprenyl diphosphate  (cytosol)
   Genes: 909954_._3_._peg_._412

157. trans-hexaprenyltranstransferase, EC 2.5.1.-, 2.5.1.30
   Isopentenyldiphosphate + all-trans-Hexaprenyl diphosphate => PPi + H+ + all-trans-Heptaprenyl diphosphate  (cytosol)
   Genes: 909954_._3_._peg_._412

158. rxn12008, EC 2.5.1.-
   Isopentenyldiphosphate + all-trans-Heptaprenyl diphosphate => PPi + H+ + Farnesylfarnesylgeraniol  (cytosol)

159. [Protein]-L-serine epimerase, EC 5.1.1.16
   Protein serine <=> [Protein]-D-serine  (cytosol)
   Genes: 909954_._3_._peg_._498

160. ADP:D-ribose-5-phosphate adenylyltransferase, EC 2.7.7.35
   ADP + ribose-5-phosphate <=> Phosphate + ADPribose  (cytosol)
   Genes: 909954_._3_._peg_._1556

161. isopentadecanoyl-lipoteichoic acid synthesis (n=24), linked, unsubstituted, EC 2.7.8.12
   24 CDPglycerol + Diglucosyl-1,2 diisopentadecanoylglycerol <=> 24 CMP + 24 H+ + Isopentadecanoyllipoteichoic acid (n=24), linked, unsubstituted  (cytosol)
   Genes: 909954_._3_._peg_._1546

162. isopentadecanoyl-lipoteichoic acid synthesis (n=24), linked, glucose substituted, EC 2.4.1.52
   24 UDP-glucose + Isopentadecanoyllipoteichoic acid (n=24), linked, unsubstituted <=> 24 UDP + Isopentadecanoyllipoteichoic acid (n=24), linked, glucose substituted  (cytosol)
   Genes: 909954_._3_._peg_._1554

163. isopentadecanoyl-lipoteichoic acid synthesis (n=24), unlinked, D-alanine substituted
   24 ATP + 24 D-Alanine + Isopentadecanoyllipoteichoic acid (n=24), linked, unsubstituted => 24 PPi + 24 AMP + 48 H+ + Isopentadecanoyllipoteichoic acid (n=24), linked, D-alanine substituted  (cytosol)
   Genes: 909954_._3_._peg_._1791

164. CMP-N-acetylneuraminate:alpha-N-acetylneuraminyl-2,3-beta-D-galactoside alpha-2,8-N-acetylneuraminyltransferase, EC 2.4.99.8
   CMP-N-acetylneuraminate + alpha-N-Acetylneuraminyl-2,3-beta-D-galactosyl-R <=> CMP + H+ + alpha-N-Acetylneuraminyl-2,8-alpha-N-acetylneuraminyl-2,3-beta-D- galactosyl-R  (cytosol)
   Genes: 909954_._3_._peg_._711

165. Lysolecithin 2,3-acylmutase, EC 5.4.1.1
   3-Lysolecithin <=> 2-Lysolecithin  (cytosol)
   Genes: 909954_._3_._peg_._1321

166. isopentadecanoyl-phosphatidate cytidylyltransferase, EC 2.7.7.41
   CTP + 1,2-diisopentadecanoyl-sn-glycerol 3-phosphate <=> PPi + H+ + CDP-1,2-diisopentadecanoylglycerol  (cytosol)
   Genes: 909954_._3_._peg_._772

167. Dihydrolipoamide:NAD+ oxidoreductase, EC 1.8.1.4
   NAD + Dihydrolipoamide <=> NADH + H+ + Lipoamide  (cytosol)
   Genes: 909954_._3_._peg_._1583

168. 6-phospho-beta-D-glucosyl-(1->4)-D-glucose 6-phosphoglucohydrolase, EC 3.2.1.86
   H2O + cellobiose 6-phoshate => D-Glucose + D-glucose-6-phosphate  (cytosol)
   Genes: (909954_._3_._peg_._1738 or 909954_._3_._peg_._212 or 909954_._3_._peg_._217 or 909954_._3_._peg_._223) or (909954_._3_._peg_._1738 or 909954_._3_._peg_._212 or 909954_._3_._peg_._217 or 909954_._3_._peg_._223)

169. myristoyl-lipoteichoic acid synthesis (n=24), linked, unsubstituted, EC 2.7.8.12
   24 CDPglycerol + Diglucosyl-1,2 dimyristoylglycerol <=> 24 CMP + 24 H+ + Myristoyllipoteichoic acid (n=24), linked, unsubstituted  (cytosol)
   Genes: 909954_._3_._peg_._1546

170. myristoyl-lipoteichoic acid synthesis (n=24), unlinked, D-alanine substituted
   24 ATP + 24 D-Alanine + Myristoyllipoteichoic acid (n=24), linked, unsubstituted => 24 PPi + 24 AMP + 50 H+ + Myristoyllipoteichoic acid (n=24), linked, D-alanine substituted  (cytosol)
   Genes: 909954_._3_._peg_._1791

171. myristoyl-lipoteichoic acid synthesis (n=24), linked, glucose substituted, EC 2.4.1.52
   24 UDP-glucose + Myristoyllipoteichoic acid (n=24), linked, unsubstituted <=> 24 UDP + Myristoyllipoteichoic acid (n=24), linked, glucose substituted  (cytosol)
   Genes: 909954_._3_._peg_._1554

172. Undecaprenyl-diphospho-N-acetylmuramoyl-(N-acetylglucosamine)-, EC 6.3.1.2
   ATP + NH3 + Undecaprenyl-diphospho-N-acetylmuramoyl--N-acetylglucosamine-L-ala-D-glu-meso-2-6-diaminopimeloyl-D-ala-D-ala => ADP + Phosphate + H+ + Undecaprenyl-diphospho-N-acetylmuramoyl-(N-acetylglucosamine)-L-alanyl-D-glutaminyl-meso-2,6-diaminopimeloyl-D-alanyl-D-alanine  (cytosol)
   Genes: 909954_._3_._peg_._1419

173. CDP-glycerol:poly(glycerophosphate) glycerophosphotransferase, EC 2.7.8.12
   45 CDPglycerol + N-Acetyl-beta-D-mannosaminyl-1,4-N-acetyl-D- glucosaminyldiphosphoundecaprenol <=> 45 CMP + 45 H+ + Prenol-45n teichoic acid  (cytosol)
   Genes: 909954_._3_._peg_._1546 and 909954_._3_._peg_._1546

174. Poly(glycerol-phosphate) alpha-glucosyltransferase, EC 2.4.1.52
   45 UDP-glucose + Prenol-45n teichoic acid <=> 45 UDP + Prenol-45n teichoic acid-glucose substituted  (cytosol)
   Genes: 909954_._3_._peg_._1554

175. D-alanine-poly(phosphoribitol) ligase, EC 6.1.1.13
   45 ATP + 45 D-Alanine + Prenol-45n teichoic acid => 45 PPi + 45 AMP + 90 H+ + Prenol-45n teichoic acid-alanine substituted  (cytosol)
   Genes: 909954_._3_._peg_._1791 and 909954_._3_._peg_._1793 and 909954_._3_._peg_._1794

176. adenylate kinase (Inorganic triphosphate)
   AMP + Triphosphate <=> ADP + PPi  (cytosol)
   Genes: 909954_._3_._peg_._349

177. rxn04133
   H2O + 5-Hydroxyisourate => CO2 + H+ + Allantoin  (cytosol)

178. palmitoyl-lipoteichoic acid synthesis (n=24), linked, unsubstituted, EC 2.7.8.12
   24 CDPglycerol + Diglucosyl-1,2 dipalmitoylglycerol <=> 24 CMP + 24 H+ + Palmitoyllipoteichoic acid (n=24), linked, unsubstituted  (cytosol)
   Genes: 909954_._3_._peg_._1546

179. palmitoyl-lipoteichoic acid synthesis (n=24), linked, glucose substituted, EC 2.4.1.52
   24 UDP-glucose + Palmitoyllipoteichoic acid (n=24), linked, unsubstituted <=> 24 UDP + Palmitoyllipoteichoic acid (n=24), linked, glucose substituted  (cytosol)
   Genes: 909954_._3_._peg_._1554

180. palmitoyl-lipoteichoic acid synthesis (n=24), unlinked, D-alanine substituted
   24 ATP + 24 D-Alanine + Palmitoyllipoteichoic acid (n=24), linked, unsubstituted => 24 PPi + 24 AMP + 48 H+ + Palmitoyllipoteichoic acid (n=24), linked, D-alanine substituted  (cytosol)
   Genes: 909954_._3_._peg_._1791

181. hydrogen peroxide reductase (thioredoxin), EC 1.11.1.-
   H2O2 + trdrd => 2 H2O + trdox  (cytosol)
   Genes: Thioredoxin

182. CDP-diacylglycerol synthetase (n-C14:0), EC 2.7.7.41
   CTP + 1,2-ditetradecanoyl-sn-glycerol 3-phosphate <=> PPi + H+ + CDP-1,2-ditetradecanoylglycerol  (cytosol)
   Genes: 909954_._3_._peg_._772

183. 2-octaprenyl-6-methoxyphenol hydroxylase
   O2 + 2-Octaprenyl-6-methoxyphenol => H2O + 2-Octaprenyl-6-methoxy-1,4-benzoquinone  (cytosol)

184. TECA4S
   H2O + 30 UDP-glucose + 30 UDP-N-acetyl-D-galactosamine => 30 UDP + 30 H+ + 30 UMP + tcam  (cytosol)

185. Lysophospholipase L2 (2-acylglycerophosphoglycerol, n-C18:0), EC 3.1.1.5
   H+ + ocdca + Glycerophosphoglycerol => H2O + 2-Acyl-sn-glycero-3-phosphoglycerol octadecanoyl  (cytosol)

186. Phospholipase A1 (phosphatidylglycerol, n-C18:0) (periplasm), EC 3.1.1.32
   H+ + ocdca + 2-Acyl-sn-glycero-3-phosphoglycerol octadecanoyl => H2O + Phosphatidylglycerol dioctadecanoyl  (cytosol)

187. stearoyl-cardiolipin synthase
   2 Phosphatidylglycerol dioctadecanoyl => Glycerol + Stearoylcardiolipin (B. subtilis)  (cytosol)

188. Lysophospholipase L2 (2-acylglycerophosphoethanolamine, n-C18:0), EC 3.1.1.5
   H+ + Glycerophosphoethanolamine + ocdca => H2O + 2-Acyl-sn-glycero-3-phosphoethanolamine (n-C18:0)  (cytosol)

189. Phospholipase A1 (phosphatidylethanolamine, n-C18:0) (periplasm), EC 3.1.1.32
   H+ + ocdca + 2-Acyl-sn-glycero-3-phosphoethanolamine (n-C18:0) => H2O + phosphatidylethanolamine dioctadecanoyl  (cytosol)

190. 2-octaprenylphenol hydroxylase
   O2 + 2 2-Octaprenylphenol => 2 2-Octaprenyl-6-hydroxyphenol  (cytosol)

191. S-Adenosyl-L-methionine:unsaturated-phospholipid methyltransferase (methenylating), EC 2.1.1.16
   S-Adenosyl-L-methionine + Phospholipid olefinic fatty acid <=> S-Adenosyl-homocysteine + H+ + Phospholipid methylene fatty acid  (cytosol)
   Genes: 909954_._3_._peg_._77

192. S-adenosylmethione:2-demthylmenaquinone methyltransferase (menaquinone 7)
   S-Adenosyl-homocysteine + H+ + Menaquinone 7 => S-Adenosyl-L-methionine + 2dmmq7  (cytosol)

193. 1,4-dihydroxy-2-naphthoate octaprenyltransferase
   NADH + CO2 + PPi + H+ + 2dmmq7 => NAD + 1-4-Dihydroxy-2-naphthoate + all-trans-Heptaprenyl diphosphate  (cytosol)

194. 9-methyl-3-hydroxy-decanoyl-ACP hydro-lyase, EC 4.2.1.0
   9-methyl-3-hydroxy-decanoyl-ACP => H2O + 9-methyl-trans-dec-2-enoyl-ACP  (cytosol)

195. 9-methyl-trans-dec-2-enoyl-ACP:NADP+ oxidoreductase (A-specific), EC 1.3.1.0
   NADPH + H+ + 9-methyl-trans-dec-2-enoyl-ACP => NADP + 9-methyl-decanoyl-ACP  (cytosol)

196. 9-methyl-decanoyl-ACP:malonyl-[acyl-carrier-protein] C-acyltransferase (decarboxylating), EC 2.3.1.0
   Malonyl-acyl-carrierprotein- + 9-methyl-decanoyl-ACP => CO2 + ACP + 11-methyl-3-oxo-dodecanoyl-ACP  (cytosol)

197. 2-methylbutanoyl-CoA:[acyl-carrier-protein] transferase, EC 2.3.1.0
   2-Methylbutyryl-CoA + ACP => CoA + H+ + 2-methylbutyryl-ACP  (cytosol)

198. 4-methyl-3-oxo-hexanoyl-ACP:malonyl-[acyl-carrier-protein] C-acyltransferase (decarboxylating), EC 2.3.1.0
   Malonyl-acyl-carrierprotein- + 2-methylbutyryl-ACP => CO2 + ACP + 4-methyl-3-oxo-hexanoyl-ACP  (cytosol)

199. 3-methylbutanoyl-CoA:[acyl-carrier-protein] transferase, EC 2.3.1.0
   Isovaleryl-CoA + ACP => CoA + H+ + isovaleryl-ACP  (cytosol)

200. 3-methylbutanoyl-ACP:malonyl-[acyl-carrier-protein] C-acyltransferase (decarboxylating), EC 2.3.1.0
   Malonyl-acyl-carrierprotein- + isovaleryl-ACP => CO2 + ACP + 5-methyl-3-oxo-hexanoyl-ACP  (cytosol)

201. Fatty acid biosynthesis (n-C18:0)
   8 H2O + 16 NADP + 7 CO2 + 7 ACP + Octadecanoyl-ACP => 16 NADPH + 15 H+ + Acetoacetyl-ACP + 7 Malonyl-acyl-carrierprotein-  (cytosol)

202. 13-methyl-tetra-decanoyl-ACP:malonyl-[acyl-carrier-protein] C-acyltransferase (decarboxylating), EC 2.3.1.0
   Malonyl-acyl-carrierprotein- + 13-methyl-tetra-decanoyl-ACP => CO2 + ACP + 15-methyl-3-oxo-hexa-decanoyl-ACP  (cytosol)

203. 15-methyl-3-oxo-hexa-decanoyl-ACP:NADP+ oxidoreductase, EC 1.1.1.0
   NADPH + H+ + 15-methyl-3-oxo-hexa-decanoyl-ACP => NADP + 15-methyl-3-hydroxy-hexa-decanoyl-ACP  (cytosol)

204. 15-methyl-3-hydroxy-hexa-decanoyl-ACP hydro-lyase, EC 4.2.1.0
   15-methyl-3-hydroxy-hexa-decanoyl-ACP => H2O + 15-methyl-trans-hexa-dec-2-enoyl-ACP  (cytosol)

205. 15-methyl-trans-hexa-dec-2-enoyl-ACP:NADP+ oxidoreductase (A-specific), EC 1.3.1.0
   NADPH + H+ + 15-methyl-trans-hexa-dec-2-enoyl-ACP => NADP + 15-methyl-hexa-decanoyl-ACP  (cytosol)

206. 15-methyl-hexa-decanoyl-ACP:[acyl-carrier-protein] transferase, EC 2.3.1.0
   CoA + 2 H+ + 15-methyl-hexa-decanoyl-ACP => fa11coa + ACP  (cytosol)

207. 6-methyl-octanoyl-ACP:malonyl-[acyl-carrier-protein] C-acyltransferase (decarboxylating), EC 2.3.1.0
   Malonyl-acyl-carrierprotein- + 6-methyl-octanoyl-ACP => CO2 + ACP + 8-methyl-3-oxo-decanoyl-ACP  (cytosol)

208. 8-methyl-3-oxo-decanoyl-ACP:NADP+ oxidoreductase, EC 1.1.1.0
   NADPH + H+ + 8-methyl-3-oxo-decanoyl-ACP => NADP + 8-methyl-3-hydroxy-decanoyl-ACP  (cytosol)

209. 8-methyl-3-hydroxy-decanoyl-ACP hydro-lyase, EC 4.2.1.0
   8-methyl-3-hydroxy-decanoyl-ACP => H2O + 8-methyl-trans-dec-2-enoyl-ACP  (cytosol)

210. 8-methyl-trans-dec-2-enoyl-ACP:NAD+ oxidoreductase (A-specific), EC 1.3.1.0
   NADH + H+ + 8-methyl-trans-dec-2-enoyl-ACP => NAD + 8-methyl-decanoyl-ACP  (cytosol)

211. 8-methyl-decanoyl-ACP:malonyl-[acyl-carrier-protein] C-acyltransferase (decarboxylating), EC 2.3.1.0
   Malonyl-acyl-carrierprotein- + 8-methyl-decanoyl-ACP => CO2 + ACP + 10-methyl-3-oxo-dodecanoyl-ACP  (cytosol)

212. 10-methyl-3-oxo-dodecanoyl-ACP:NADP+ oxidoreductase, EC 1.1.1.0
   NADPH + H+ + 10-methyl-3-oxo-dodecanoyl-ACP => NADP + 10-methyl-3-hydroxy-dodecanoyl-ACP  (cytosol)

213. 10-methyl-3-hydroxy-dodecanoyl-ACP hydro-lyase, EC 4.2.1.0
   10-methyl-3-hydroxy-dodecanoyl-ACP => H2O + 10-methyl-trans-dodec-2-enoyl-ACP  (cytosol)

214. 10-methyl-trans-dodec-2-enoyl-ACP:NADP+ oxidoreductase (A-specific), EC 1.3.1.0
   NADPH + H+ + 10-methyl-trans-dodec-2-enoyl-ACP => NADP + 10-methyl-dodecanoyl-ACP  (cytosol)

215. 10-methyl-dodecanoyl-ACP:malonyl-[acyl-carrier-protein] C-acyltransferase (decarboxylating), EC 2.3.1.0
   Malonyl-acyl-carrierprotein- + 10-methyl-dodecanoyl-ACP => CO2 + ACP + 12-methyl-3-oxo-tetra-decanoyl-ACP  (cytosol)

216. 12-methyl-3-oxo-tetra-decanoyl-ACP:NADP+ oxidoreductase, EC 1.1.1.0
   NADPH + H+ + 12-methyl-3-oxo-tetra-decanoyl-ACP => NADP + 12-methyl-3-hydroxy-tetra-decanoyl-ACP  (cytosol)

217. 12-methyl-3-hydroxy-tetra-decanoyl-ACP hydro-lyase, EC 4.2.1.0
   12-methyl-3-hydroxy-tetra-decanoyl-ACP => H2O + 12-methyl-trans-tetra-dec-2-enoyl-ACP  (cytosol)

218. 12-methyl-trans-tetra-dec-2-enoyl-ACP:NADP+ oxidoreductase (A-specific), EC 1.3.1.0
   NADPH + H+ + 12-methyl-trans-tetra-dec-2-enoyl-ACP => NADP + 12-methyl-tetra-decanoyl-ACP  (cytosol)

219. 12-methyl-tetra-decanoyl-ACP:malonyl-[acyl-carrier-protein] C-acyltransferase (decarboxylating), EC 2.3.1.0
   Malonyl-acyl-carrierprotein- + 12-methyl-tetra-decanoyl-ACP => CO2 + ACP + 14-methyl-3-oxo-hexa-decanoyl-ACP  (cytosol)

220. 14-methyl-3-oxo-hexa-decanoyl-ACP:NADP+ oxidoreductase, EC 1.1.1.0
   NADPH + H+ + 14-methyl-3-oxo-hexa-decanoyl-ACP => NADP + 14-methyl-3-hydroxy-hexa-decanoyl-ACP  (cytosol)

221. 14-methyl-3-hydroxy-hexa-decanoyl-ACP hydro-lyase, EC 4.2.1.0
   14-methyl-3-hydroxy-hexa-decanoyl-ACP => H2O + 14-methyl-trans-hexa-dec-2-enoyl-ACP  (cytosol)

222. 14-methyl-trans-hexa-dec-2-enoyl-ACP:NADP+ oxidoreductase (A-specific), EC 1.3.1.0
   NADPH + H+ + 14-methyl-trans-hexa-dec-2-enoyl-ACP => NADP + 14-methyl-hexa-decanoyl-ACP  (cytosol)

223. 14-methyl-hexa-decanoyl-ACP:[acyl-carrier-protein] transferase, EC 2.3.1.0
   CoA + 2 H+ + 14-methyl-hexa-decanoyl-ACP => fa12coa + ACP  (cytosol)

224. 8-methyl-trans-dec-2-enoyl-ACP:NADP+ oxidoreductase (A-specific), EC 1.3.1.0
   NADPH + H+ + 8-methyl-trans-dec-2-enoyl-ACP => NADP + 8-methyl-decanoyl-ACP  (cytosol)

225. 7-methyl-octanoyl-ACP:malonyl-[acyl-carrier-protein] C-acyltransferase (decarboxylating), EC 2.3.1.0
   Malonyl-acyl-carrierprotein- + 7-methyl-octanoyl-ACP => CO2 + ACP + 9-methyl-3-oxo-decanoyl-ACP  (cytosol)

226. 9-methyl-3-oxo-decanoyl-ACP:NADP+ oxidoreductase, EC 1.1.1.0
   NADPH + H+ + 9-methyl-3-oxo-decanoyl-ACP => NADP + 9-methyl-3-hydroxy-decanoyl-ACP  (cytosol)

227. 11-methyl-dodecanoyl-ACP:malonyl-[acyl-carrier-protein] C-acyltransferase (decarboxylating), EC 2.3.1.0
   Malonyl-acyl-carrierprotein- + 11-methyl-dodecanoyl-ACP => CO2 + ACP + 13-methyl-3-oxo-tetra-decanoyl-ACP  (cytosol)

228. 13-methyl-3-oxo-tetra-decanoyl-ACP:NADP+ oxidoreductase, EC 1.1.1.0
   NADPH + H+ + 13-methyl-3-oxo-tetra-decanoyl-ACP => NADP + 13-methyl-3-hydroxy-tetra-decanoyl-ACP  (cytosol)

229. 13-methyl-3-hydroxy-tetra-decanoyl-ACP hydro-lyase, EC 4.2.1.0
   13-methyl-3-hydroxy-tetra-decanoyl-ACP => H2O + 13-methyl-trans-tetra-dec-2-enoyl-ACP  (cytosol)

230. 13-methyl-trans-tetra-dec-2-enoyl-ACP:NAD+ oxidoreductase (A-specific), EC 1.3.1.0
   NADH + H+ + 13-methyl-trans-tetra-dec-2-enoyl-ACP => NAD + 13-methyl-tetra-decanoyl-ACP  (cytosol)

231. 4-methyl-hexanoyl-ACP:malonyl-[acyl-carrier-protein] C-acyltransferase (decarboxylating), EC 2.3.1.0
   Malonyl-acyl-carrierprotein- + 4-methyl-hexanoyl-ACP => CO2 + ACP + 6-methyl-3-oxo-octanoyl-ACP  (cytosol)

232. 6-methyl-3-oxo-octanoyl-ACP:NADP+ oxidoreductase, EC 1.1.1.0
   NADPH + H+ + 6-methyl-3-oxo-octanoyl-ACP => NADP + 6-methyl-3-hydroxy-octanoyl-ACP  (cytosol)

233. 6-methyl-3-hydroxy-octanoyl-ACP hydro-lyase, EC 4.2.1.0
   6-methyl-3-hydroxy-octanoyl-ACP => H2O + 6-methyl-trans-oct-2-enoyl-ACP  (cytosol)

234. 6-methyl-trans-oct-2-enoyl-ACP:NADP+ oxidoreductase (A-specific), EC 1.3.1.0
   NADPH + H+ + 6-methyl-trans-oct-2-enoyl-ACP => NADP + 6-methyl-octanoyl-ACP  (cytosol)

235. 5-methyl-hexanoyl-ACP:malonyl-[acyl-carrier-protein] C-acyltransferase (decarboxylating), EC 2.3.1.0
   Malonyl-acyl-carrierprotein- + 5-methyl-hexanoyl-ACP => CO2 + ACP + 7-methyl-3-oxo-octanoyl-ACP  (cytosol)

236. 7-methyl-3-oxo-octanoyl-ACP:NADP+ oxidoreductase, EC 1.1.1.0
   NADPH + H+ + 7-methyl-3-oxo-octanoyl-ACP => NADP + 7-methyl-3-hydroxy-octanoyl-ACP  (cytosol)

237. 7-methyl-3-hydroxy-octanoyl-ACP hydro-lyase, EC 4.2.1.0
   7-methyl-3-hydroxy-octanoyl-ACP => H2O + 7-methyl-trans-oct-2-enoyl-ACP  (cytosol)

238. 7-methyl-trans-oct-2-enoyl-ACP:NADP+ oxidoreductase (A-specific), EC 1.3.1.0
   NADPH + H+ + 7-methyl-trans-oct-2-enoyl-ACP => NADP + 7-methyl-octanoyl-ACP  (cytosol)

239. 5-methyl-3-oxo-hexanoyl-ACP:NADP+ oxidoreductase, EC 1.1.1.0
   NADPH + H+ + 5-methyl-3-oxo-hexanoyl-ACP => NADP + 5-methyl-3-hydroxy-hexanoyl-ACP  (cytosol)

240. 5-methyl-3-hydroxy-hexanoyl-ACP hydro-lyase, EC 4.2.1.0
   5-methyl-3-hydroxy-hexanoyl-ACP => H2O + 5-methyl-trans-hex-2-enoyl-ACP  (cytosol)

241. 5-methyl-trans-hex-2-enoyl-ACP:NADP+ oxidoreductase (A-specific), EC 1.3.1.0
   NADPH + H+ + 5-methyl-trans-hex-2-enoyl-ACP => NADP + 5-methyl-hexanoyl-ACP  (cytosol)

242. 4-methyl-3-oxo-hexanoyl-ACP:NADP+ oxidoreductase, EC 1.1.1.0
   NADPH + H+ + 4-methyl-3-oxo-hexanoyl-ACP => NADP + 4-methyl-3-hydroxy-hexanoyl-ACP  (cytosol)

243. 4-methyl-3-hydroxy-hexanoyl-ACP hydro-lyase, EC 4.2.1.0
   4-methyl-3-hydroxy-hexanoyl-ACP => H2O + 4-methyl-trans-hex-2-enoyl-ACP  (cytosol)

244. 4-methyl-trans-hex-2-enoyl-ACP:NADP+ oxidoreductase (A-specific), EC 1.3.1.0
   NADPH + H+ + 4-methyl-trans-hex-2-enoyl-ACP => NADP + 4-methyl-hexanoyl-ACP  (cytosol)

245. 11-methyl-3-oxo-dodecanoyl-ACP:NADP+ oxidoreductase, EC 1.1.1.0
   NADPH + H+ + 11-methyl-3-oxo-dodecanoyl-ACP => NADP + 11-methyl-3-hydroxy-dodecanoyl-ACP  (cytosol)

246. 11-methyl-3-hydroxy-dodecanoyl-ACP hydro-lyase, EC 4.2.1.0
   11-methyl-3-hydroxy-dodecanoyl-ACP => H2O + 11-methyl-trans-dodec-2-enoyl-ACP  (cytosol)

247. 11-methyl-trans-dodec-2-enoyl-ACP:NADP+ oxidoreductase (A-specific), EC 1.3.1.0
   NADPH + H+ + 11-methyl-trans-dodec-2-enoyl-ACP => NADP + 11-methyl-dodecanoyl-ACP  (cytosol)